Alanine, aspartate and glutamate metabolism - Klebsiella pneumoniae JM45
KEGG pathway kpj00250
Organism: Klebsiella pneumoniae JM45 (Prokaryotes > Bacteria > Enterobacteria > Klebsiella)
The steps and any description are KEGG's general ones. This genome's genes are matched to them by orthology.
Class: Metabolism > Amino acid metabolism

[GABA (gamma-Aminobutyrate) shunt (module M00027, partly present)]
(1) L-Glutamate => 4-Aminobutanoate. Reaction R00261. No gene is listed for this step.
(2) 4-Aminobutanoate <=> Succinate semialdehyde. 4-Aminobutanoate + 2-Oxoglutarate <=> Succinate semialdehyde + L-Glutamate (R01648, EC 2.6.1.19). Catalysed by 4-aminobutyrate aminotransferase: N559_0329; 4-aminobutyrate aminotransferase / (S)-3-amino-2-methylpropionate transaminase / 5-aminovalerate transaminase: N559_4166.
(3) Succinate semialdehyde => Succinate. Succinate semialdehyde + NAD+ + H2O <=> Succinate + NADH + H+ (R00713, EC 1.2.1.16, 1.2.1.24). Catalysed by succinate-semialdehyde dehydrogenase / glutarate-semialdehyde dehydrogenase: N559_3275, N559_4165, N559_4525; succinate-semialdehyde dehydrogenase: N559_2675. Alternatively: Succinate semialdehyde + NADP+ + H2O <=> Succinate + NADPH + H+ (R00714, EC 1.2.1.16, 1.2.1.79). Catalysed by succinate-semialdehyde dehydrogenase / glutarate-semialdehyde dehydrogenase: N559_3275, N559_4165, N559_4525; succinate-semialdehyde dehydrogenase: N559_2675.

[Further reactions]
- L-Glutamate <=> Ammonia + 2-Oxoglutarate. L-Glutamate + NAD+ + H2O <=> 2-Oxoglutarate + Ammonia + NADH + H+ (R00243, EC 1.4.1.3). Catalysed by glutamate dehydrogenase (NAD(P)+): N559_2839.
- L-Glutamate <=> Ammonia + 2-Oxoglutarate. L-Glutamate + NADP+ + H2O <=> 2-Oxoglutarate + Ammonia + NADPH + H+ (R00248, EC 1.4.1.13, 1.4.1.3, 1.4.1.4). Catalysed by glutamate dehydrogenase (NAD(P)+): N559_2839; glutamate dehydrogenase (NADP+): N559_3072; glutamate synthase (NADPH) large chain: N559_0540.
- L-Glutamine + 2-Oxoglutarate => L-Glutamate. 2 L-Glutamate + NADP+ <=> L-Glutamine + 2-Oxoglutarate + NADPH + H+ (R00114, EC 1.4.1.13). Catalysed by glutamate synthase (NADPH) large chain: N559_0540.
- L-Glutamate => L-Glutamine. ATP + L-Glutamate + Ammonia <=> ADP + Orthophosphate + L-Glutamine (R00253, EC 6.3.1.2). Catalysed by glutamine synthetase: N559_5104.
- L-Glutamine => Ammonia + L-Glutamate. L-Glutamine + H2O <=> L-Glutamate + Ammonia (R00256, EC 3.5.1.2, 6.3.5.5). Catalysed by glutaminase: N559_2674; carbamoyl-phosphate synthase large subunit: N559_4389; carbamoyl-phosphate synthase small subunit: N559_4390.
- L-Glutamine => Carbamoyl phosphate. 2 ATP + L-Glutamine + HCO3- + H2O <=> 2 ADP + Orthophosphate + L-Glutamate + Carbamoyl phosphate (R00575, EC 6.3.5.5). Catalysed by carbamoyl-phosphate synthase large subunit: N559_4389; carbamoyl-phosphate synthase small subunit: N559_4390.
- 2-Oxoglutaramate => 2-Oxoglutarate. 2-Oxoglutaramate + H2O <=> 2-Oxoglutarate + Ammonia (R00269, EC 3.5.1.3). Catalysed by omega-amidase: N559_4187.
- L-Glutamine => D-Glucosamine 6-phosphate. L-Glutamine + D-Fructose 6-phosphate <=> L-Glutamate + D-Glucosamine 6-phosphate (R00768, EC 2.6.1.16). Catalysed by glutamine---fructose-6-phosphate transaminase (isomerizing): N559_0015.
- L-Glutamine => 5-Phosphoribosylamine. 5-Phosphoribosylamine + Diphosphate + L-Glutamate <=> L-Glutamine + 5-Phospho-alpha-D-ribose 1-diphosphate + H2O (R01072, EC 2.4.2.14). Catalysed by amidophosphoribosyltransferase: N559_1549.
- (S)-1-Pyrroline-5-carboxylate <=> L-Glutamate. (S)-1-Pyrroline-5-carboxylate + NAD+ + 2 H2O <=> L-Glutamate + NADH + H+ (R00707, EC 1.2.1.88). Catalysed by RHH-type transcriptional regulator, proline utilization regulon repressor / proline dehydrogenase / delta 1-pyrroline-5-carboxylate dehydrogenase: N559_3245.
- (S)-1-Pyrroline-5-carboxylate <=> L-Glutamate. (S)-1-Pyrroline-5-carboxylate + NADP+ + 2 H2O <=> L-Glutamate + NADPH + H+ (R00708, EC 1.2.1.88). Catalysed by RHH-type transcriptional regulator, proline utilization regulon repressor / proline dehydrogenase / delta 1-pyrroline-5-carboxylate dehydrogenase: N559_3245.
- L-Alanine <=> Pyruvate. L-Alanine + 2-Oxoglutarate <=> Pyruvate + L-Glutamate (R00258, EC 2.6.1.2). Catalysed by alanine-synthesizing transaminase: N559_1572.
- 2-Oxosuccinamate => Oxaloacetate. 2-Oxosuccinamate + H2O <=> Oxaloacetate + Ammonia (R00348, EC 3.5.1.3). Catalysed by omega-amidase: N559_4187.
- L-Aspartate <=> Oxaloacetate. L-Aspartate + 2-Oxoglutarate <=> Oxaloacetate + L-Glutamate (R00355, EC 2.6.1.1). Catalysed by aspartate aminotransferase: N559_3322.
- L-Aspartate => Oxaloacetate. L-Aspartate + H2O + Oxygen <=> Oxaloacetate + Ammonia + Hydrogen peroxide (R00357, EC 1.4.3.16). Catalysed by L-aspartate oxidase: N559_1354.
- L-Aspartate => L-Asparagine. ATP + L-Aspartate + Ammonia <=> AMP + Diphosphate + L-Asparagine (R00483, EC 6.3.1.1). Catalysed by aspartate--ammonia ligase: N559_5129.
- L-Asparagine => L-Aspartate. L-Asparagine + H2O <=> L-Aspartate + Ammonia (R00485, EC 3.5.1.1). Catalysed by L-asparaginase: N559_3081, N559_3129; L-asparaginase / beta-aspartyl-peptidase: N559_3470.
- L-Aspartate => Fumarate. L-Aspartate <=> Fumarate + Ammonia (R00490, EC 4.3.1.1). Catalysed by aspartate ammonia-lyase: N559_4764.
- L-Aspartate <=> L-Asparagine. ATP + L-Aspartate + L-Glutamine + H2O <=> AMP + Diphosphate + L-Asparagine + L-Glutamate (R00578, EC 6.3.5.4). Catalysed by asparagine synthase (glutamine-hydrolysing): N559_3633.
- L-Aspartate => N6-(1,2-Dicarboxyethyl)-AMP. GTP + IMP + L-Aspartate <=> GDP + Orthophosphate + N6-(1,2-Dicarboxyethyl)-AMP (R01135, EC 6.3.4.4). Catalysed by adenylosuccinate synthase: N559_4718.
- N6-(1,2-Dicarboxyethyl)-AMP => Fumarate. N6-(1,2-Dicarboxyethyl)-AMP <=> Fumarate + AMP (R01083, EC 4.3.2.2). Catalysed by adenylosuccinate lyase: N559_3156.
- L-Aspartate => N-Carbamoyl-L-aspartate. Carbamoyl phosphate + L-Aspartate <=> Orthophosphate + N-Carbamoyl-L-aspartate (R01397, EC 2.1.3.2). Catalysed by aspartate carbamoyltransferase catalytic subunit: N559_4639; aspartate carbamoyltransferase regulatory subunit: N559_4640.
- L-Aspartate => N-(L-Arginino)succinate. ATP + L-Citrulline + L-Aspartate <=> AMP + Diphosphate + N-(L-Arginino)succinate (R01954, EC 6.3.4.5). Catalysed by argininosuccinate synthase: N559_0587.
- N-(L-Arginino)succinate => Fumarate. N-(L-Arginino)succinate <=> Fumarate + L-Arginine (R01086, EC 4.3.2.1). Catalysed by argininosuccinate lyase: N559_5030.
